Biosynthesis of cofactors - Metamycoplasma orale
KEGG pathway mob01240
Organism: Metamycoplasma orale (Prokaryotes > Bacteria > Mycoplasmatota > Metamycoplasma)
Derived from the reference map by orthology, which does not show that the pathway is active here.
Only part of this genome's gene assignments is listed here.
Class: Pathway map

## Pyrimidine ribonucleotide biosynthesis, UMP => UDP/UTP,CDP/CTP (module M00052, partly present)
Step 1: UMP <=> UDP. ATP + UMP <=> ADP + UDP (R00158, EC 2.7.4.22). Catalysed by uridylate kinase: pyrH (NCTC10112_00431).
Step 2: UDP <=> UTP. Reaction R00156.
Step 3: UTP => CTP. ATP + UTP + Ammonia <=> ADP + Orthophosphate + CTP (R00571, EC 6.3.4.2). Catalysed by CTP synthase: pyrG (NCTC10112_00137). Alternatively: ATP + UTP + L-Glutamine + H2O <=> ADP + Orthophosphate + CTP + L-Glutamate (R00573, EC 6.3.4.2). Catalysed by CTP synthase: pyrG.
Step 4: CTP <=> CDP. Reaction R00570.

## C1-unit interconversion, prokaryotes (module M00140, partly present)
Step 1: Tetrahydrofolate => 5,10-Methylenetetrahydrofolate. 5,10-Methylenetetrahydrofolate + Glycine + H2O <=> Tetrahydrofolate + L-Serine (R00945, EC 2.1.2.1). Catalysed by glycine hydroxymethyltransferase: glyA (NCTC10112_00436).
Step 2: 5,10-Methylenetetrahydrofolate <=> 5,10-Methenyltetrahydrofolate. 5,10-Methylenetetrahydrofolate + NADP+ <=> 5,10-Methenyltetrahydrofolate + NADPH (R01220, EC 1.5.1.5). Catalysed by methylenetetrahydrofolate dehydrogenase (NADP+) / methenyltetrahydrofolate cyclohydrolase: folD (NCTC10112_00210).
Step 3: 5,10-Methenyltetrahydrofolate <=> 10-Formyltetrahydrofolate. 5,10-Methenyltetrahydrofolate + H2O <=> 10-Formyltetrahydrofolate + H+ (R01655, EC 3.5.4.9). Catalysed by methylenetetrahydrofolate dehydrogenase (NADP+) / methenyltetrahydrofolate cyclohydrolase: folD.
Step 4: 10-Formyltetrahydrofolate => Tetrahydrofolate. Reaction R00943.

## Further reactions
* L-Glutamate => L-Glutamyl-tRNA(Glu). tRNA(Glu) + L-Glutamate + ATP <=> L-Glutamyl-tRNA(Glu) + Diphosphate + AMP (R05578, EC 6.1.1.24). Catalysed by nondiscriminating glutamyl-tRNA synthetase: gltX (NCTC10112_00465).
* 5-Amino-6-(5'-phospho-D-ribitylamino)uracil => 5-Amino-6-(1-D-ribitylamino)uracil. 5-Amino-6-(5'-phospho-D-ribitylamino)uracil + H2O <=> 5-Amino-6-(1-D-ribitylamino)uracil + Orthophosphate (R07280, EC 3.1.3.104). Catalysed by 5-amino-6-(5-phospho-D-ribitylamino)uracil phosphatase: ywpJ_1 (NCTC10112_00231).
* Riboflavin => FMN. ATP + Riboflavin <=> ADP + FMN (R00549, EC 2.7.1.26). Catalysed by riboflavin kinase / FMN adenylyltransferase: ribF (NCTC10112_00085).
* FMN => FAD. ATP + FMN <=> Diphosphate + FAD (R00161, EC 2.7.7.2). Catalysed by riboflavin kinase / FMN adenylyltransferase: ribF.
* Adenylyl-[sulfur-carrier protein] => Thiocarboxy-[sulfur-carrier protein]. [Enzyme]-S-sulfanylcysteine + Adenylyl-[sulfur-carrier protein] + Reduced acceptor <=> AMP + Thiocarboxy-[sulfur-carrier protein] + [Enzyme]-cysteine + Acceptor (R07461, EC 2.8.1.4). Catalysed by tRNA uracil 4-sulfurtransferase: thiI (NCTC10112_00347).
* Nicotinate D-ribonucleotide => Deamino-NAD+. ATP + Nicotinate D-ribonucleotide <=> Diphosphate + Deamino-NAD+ (R03005, EC 2.7.7.18). Catalysed by nicotinate-nucleotide adenylyltransferase: nadD (NCTC10112_00067).
* Deamino-NAD+ => NAD+. ATP + Deamino-NAD+ + Ammonia <=> AMP + Diphosphate + NAD+ (R00189, EC 6.3.1.5). Catalysed by NAD+ synthase: nadE_1 (NCTC10112_00282), nadE_2 (NCTC10112_00719).
* AMP => ADP. ATP + AMP <=> 2 ADP (R00127, EC 2.7.4.3). Catalysed by adenylate kinase: adk (NCTC10112_00180).
* L-Methionine => S-Adenosyl-L-methionine. Orthophosphate + Diphosphate + S-Adenosyl-L-methionine <=> ATP + L-Methionine + H2O (R00177, EC 2.5.1.6). Catalysed by S-adenosylmethionine synthetase: metK_1 (NCTC10112_00648), metK_2 (NCTC10112_00662).
* Nicotinate => Nicotinate D-ribonucleotide. Nicotinate D-ribonucleotide + Diphosphate + ADP + Orthophosphate <=> Nicotinate + 5-Phospho-alpha-D-ribose 1-diphosphate + ATP + H2O + H+ (R01724, EC 6.3.4.21). Catalysed by nicotinate phosphoribosyltransferase: pncB (NCTC10112_00481).
